Glycine, serine and threonine metabolism - Clostridioides difficile 630Derm
KEGG pathway pdf00260
Organism: Clostridioides difficile 630Derm (Prokaryotes > Bacteria > Clostridia > Clostridioides)
The steps and any description are KEGG's general ones. This genome's genes are matched to them by orthology.
Class: Metabolism > Amino acid metabolism

## Threonine biosynthesis, aspartate => homoserine => threonine (module M00018, complete in this genome)
(1) L-Aspartate => 4-Phospho-L-aspartate. ATP + L-Aspartate <=> ADP + 4-Phospho-L-aspartate (R00480, EC 2.7.2.4). Catalysed by aspartate kinase: lysC (CD630DERM_20540), dapG (CD630DERM_13220).
(2) 4-Phospho-L-aspartate => L-Aspartate 4-semialdehyde. L-Aspartate 4-semialdehyde + Orthophosphate + NADP+ <=> 4-Phospho-L-aspartate + NADPH + H+ (R02291, EC 1.2.1.11). Catalysed by aspartate-semialdehyde dehydrogenase: asd (CD630DERM_32240).
(3) L-Aspartate 4-semialdehyde <=> L-Homoserine. L-Homoserine + NAD+ <=> L-Aspartate 4-semialdehyde + NADH + H+ (R01773, EC 1.1.1.3). Catalysed by homoserine dehydrogenase: hom2 (CD630DERM_15800), hom1 (CD630DERM_11660). Alternatively: L-Homoserine + NADP+ <=> L-Aspartate 4-semialdehyde + NADPH + H+ (R01775, EC 1.1.1.3). Catalysed by homoserine dehydrogenase: hom2, hom1.
(4) L-Homoserine => O-Phospho-L-homoserine. ATP + L-Homoserine <=> ADP + O-Phospho-L-homoserine (R01771, EC 2.7.1.39). Catalysed by homoserine kinase: thrB (CD630DERM_21190).
(5) O-Phospho-L-homoserine => L-Threonine. O-Phospho-L-homoserine + H2O <=> L-Threonine + Orthophosphate (R01466, EC 4.2.3.1). Catalysed by threonine synthase: thrC (CD630DERM_21180).

## Serine biosynthesis, glycerate-3P => serine (module M00020, partly present)
(1) 3-Phospho-D-glycerate <=> 3-Phosphonooxypyruvate. 3-Phospho-D-glycerate + NAD+ <=> 3-Phosphonooxypyruvate + NADH + H+ (R01513, EC 1.1.1.95). Catalysed by D-3-phosphoglycerate dehydrogenase / 2-oxoglutarate reductase: serA (CD630DERM_09950).
(2) 3-Phosphonooxypyruvate <=> O-Phospho-L-serine. Reaction R04173. No gene is listed for this step.
(3) O-Phospho-L-serine => L-Serine. O-Phospho-L-serine + H2O <=> L-Serine + Orthophosphate (R00582, EC 3.1.3.3). Catalysed by phosphoserine phosphatase: CD630DERM_02410; phosphoserine phosphatase: CD630DERM_18140.

## Glycine cleavage system (module M00621, partly present)
(1) Glycine + Lipoylprotein <=> [Protein]-S8-aminomethyldihydrolipoyllysine + CO2 (R03425, EC 1.4.4.2). Catalysed by glycine cleavage system P protein (glycine dehydrogenase) subunit 1: gcvTPA (CD630DERM_16570); glycine cleavage system P protein (glycine dehydrogenase) subunit 2: gcvPB (CD630DERM_16580).
(2) [Protein]-S8-aminomethyldihydrolipoyllysine + Tetrahydrofolate => Dihydrolipoylprotein + 5,10-Methylenetetrahydrofolate + Ammonia. Reaction R04125. No gene is listed for this step.
(3) Dihydrolipoylprotein => Lipoylprotein. Dihydrolipoylprotein + NAD+ <=> Lipoylprotein + NADH + H+ (R03815, EC 1.8.1.4). Catalysed by dihydrolipoyl dehydrogenase: acoL (CD630DERM_00390), CD630DERM_07230.
(4) From the substrate of step 2: Glycine + Tetrahydrofolate => Ammonia + 5,10-Methylenetetrahydrofolate. Glycine + Tetrahydrofolate + NAD+ <=> 5,10-Methylenetetrahydrofolate + Ammonia + CO2 + NADH + H+ (R01221, EC 1.4.1.27). Catalysed by glycine cleavage system P protein (glycine dehydrogenase) subunit 1: gcvTPA; glycine cleavage system P protein (glycine dehydrogenase) subunit 2: gcvPB; dihydrolipoyl dehydrogenase: acoL, CD630DERM_07230; glycine cleavage system H protein: gcvH (CD630DERM_07290).

## Further reactions
- Glycine <=> L-Serine. 5,10-Methylenetetrahydrofolate + Glycine + H2O <=> Tetrahydrofolate + L-Serine (R00945, EC 2.1.2.1). Catalysed by glycine hydroxymethyltransferase: glyA1 (CD630DERM_28340), glyA (CD630DERM_27260).
- L-Serine => Pyruvate. L-Serine <=> Pyruvate + Ammonia (R00220, EC 4.3.1.17, 4.3.1.19). Catalysed by L-serine dehydratase: sdaB (CD630DERM_32220); threonine dehydratase: tdcB (CD630DERM_25140).
- L-Threonine <=> Glycine. L-Threonine <=> Glycine + Acetaldehyde (R00751, EC 4.1.2.48). Catalysed by threonine aldolase: ltaE (CD630DERM_25910).
- Glycine <=> L-Allothreonine. L-Allothreonine <=> Glycine + Acetaldehyde (R06171, EC 4.1.2.48). Catalysed by threonine aldolase: ltaE.
- L-Threonine => 2-Oxobutanoate. L-Threonine <=> 2-Oxobutanoate + Ammonia (R00996, EC 4.3.1.19). Catalysed by threonine dehydratase: tdcB.
- L-Serine <=> D-Serine (R00589, EC 5.1.1.10). Catalysed by amino-acid racemase: racX (CD630DERM_20280), CD630DERM_22540.
- D-Glycerate => 2-Phospho-D-glycerate. D-Glycerate + ATP <=> 2-Phospho-D-glycerate + ADP (R08572, EC 2.7.1.165). Catalysed by glycerate 2-kinase: garK (CD630DERM_30840).
- 2-Phospho-D-glycerate <=> 3-Phospho-D-glycerate (R01518, EC 5.4.2.12). Catalysed by 2,3-bisphosphoglycerate-independent phosphoglycerate mutase: gpmI (CD630DERM_31710).

## Modules complete in this genome
- Threonine biosynthesis, aspartate => homoserine => threonine (M00018)
